A KEGG organism pathway
Organism: Pseudooceanicola spongiae (Prokaryotes > Bacteria > Alphaproteobacteria > Pseudooceanicola) (part 7 of 8)
Projected from a reference pathway through KEGG orthologs, so not all of it need apply to this organism.

## Further reactions
  UMP <=> Uridine. UMP + H2O <=> Uridine + Orthophosphate (R00963, EC 3.1.3.5). Catalysed by 5'/3'-nucleotidase: surE; 5'-nucleotidase / UDP-sugar diphosphatase: F3W81_00855.
  UMP <=> Uracil. UMP + Diphosphate <=> Uracil + 5-Phospho-alpha-D-ribose 1-diphosphate (R00966, EC 2.4.2.9). Catalysed by uracil phosphoribosyltransferase: F3W81_00765.
  Thiamin diphosphate <=> Thiamin monophosphate. Thiamin diphosphate + H2O <=> Thiamin monophosphate + Orthophosphate (R00615, EC 3.6.1.-). Catalysed by ribosome biogenesis GTPase / thiamine phosphate phosphatase: rsgA.
  Thiamin diphosphate <=> Thiamin triphosphate. Thiamin diphosphate + ADP <=> Thiamin triphosphate + AMP (R11319, EC 2.7.4.3). Catalysed by adenylate kinase: F3W81_19745.
  Inositol 1-phosphate <=> myo-Inositol. Inositol 1-phosphate + H2O <=> myo-Inositol + Orthophosphate (R01185, EC 3.1.3.25). Catalysed by myo-inositol-1(or 4)-monophosphatase: F3W81_08580, F3W81_15995, F3W81_18535.
  Menaquinone <=> Menaquinol. Menaquinone + H+ + NADH <=> Menaquinol + NAD+ (R02964, EC 1.6.5.2). Catalysed by NAD(P)H dehydrogenase (quinone): F3W81_17675; NAD(P)H dehydrogenase (quinone): F3W81_18160; NAD(P)H dehydrogenase (quinone): F3W81_02955.
  3,4-Dihydroxybenzoate <=> 4-Carboxy-2-hydroxymuconate semialdehyde. 3,4-Dihydroxybenzoate + Oxygen <=> 4-Carboxy-2-hydroxymuconate semialdehyde (R01632, EC 1.13.11.8). Catalysed by protocatechuate 4,5-dioxygenase, alpha chain: F3W81_00405; protocatechuate 4,5-dioxygenase, beta chain: F3W81_00050, F3W81_00400.
  4-Hydroxybenzoate <=> 3,4-Dihydroxybenzoate. 4-Hydroxybenzoate + Oxygen + NADPH + H+ <=> 3,4-Dihydroxybenzoate + NADP+ + H2O (R01298, EC 1.14.13.2). Catalysed by p-hydroxybenzoate 3-monooxygenase: pobA (F3W81_12070).
  2-Polyprenyl-6-methoxyphenol <=> 2-Polyprenyl-6-methoxy-1,4-benzoquinone. 2-Polyprenyl-6-methoxyphenol + Oxygen <=> 2-Polyprenyl-6-methoxy-1,4-benzoquinone + H2O (R08773, EC 1.14.13.-). Catalysed by 2-octaprenyl-6-methoxyphenol hydroxylase: F3W81_09520, F3W81_16110.
  2-Polyprenyl-6-methoxy-1,4-benzoquinone <=> 2-Polyprenyl-3-methyl-6-methoxy-1,4-benzoquinone. 2-Polyprenyl-6-methoxy-1,4-benzoquinone + S-Adenosyl-L-methionine <=> 2-Polyprenyl-3-methyl-6-methoxy-1,4-benzoquinone + S-Adenosyl-L-homocysteine (R08774). Catalysed by demethylmenaquinone methyltransferase / 2-methoxy-6-polyprenyl-1,4-benzoquinol methylase: ubiE.
  Links Ubiquinol and Ubiquinone. 2 Ubiquinol + Oxygen + 4 H+ <=> 2 Ubiquinone + 2 H2O + 4 H+ (R11325, EC 7.1.1.7). Catalysed by cytochrome bd ubiquinol oxidase subunit I: F3W81_13785; cytochrome bd ubiquinol oxidase subunit II: cydB (F3W81_13790).
  Links Ubiquinol and Ubiquinone. 2 Ubiquinol + Oxygen + 8 H+ <=> 2 Ubiquinone + 2 H2O + 8 H+ (R11335, EC 7.1.1.3). Catalysed by cytochrome o ubiquinol oxidase subunit II: cyoA (F3W81_03595); cytochrome o ubiquinol oxidase subunit I: cyoB (F3W81_03590).
  Carboxynorspermidine <=> Norspermidine. Carboxynorspermidine <=> Norspermidine + CO2 (R09082, EC 4.1.1.96). Catalysed by carboxynorspermidine decarboxylase: F3W81_00515.
  meso-2,6-Diaminoheptanedioate <=> UDP-N-acetylmuramoyl-L-alanyl-gamma-D-glutamyl-meso-2,6-diaminopimelate. ATP + UDP-N-acetylmuramoyl-L-alanyl-D-glutamate + meso-2,6-Diaminoheptanedioate <=> ADP + Orthophosphate + UDP-N-acetylmuramoyl-L-alanyl-gamma-D-glutamyl-meso-2,6-diaminopimelate (R02788, EC 6.3.2.13). Catalysed by UDP-N-acetylmuramoyl-L-alanyl-D-glutamate--2,6-diaminopimelate ligase: F3W81_07670.
  UDP-N-acetylmuramoyl-L-alanyl-gamma-D-glutamyl-meso-2,6-diaminopimelate <=> UDP-N-acetylmuramoyl-L-alanyl-D-glutamyl-6-carboxy-L-lysyl-D-alanyl-D-alanine. ATP + UDP-N-acetylmuramoyl-L-alanyl-gamma-D-glutamyl-meso-2,6-diaminopimelate + D-Alanyl-D-alanine <=> ADP + Orthophosphate + UDP-N-acetylmuramoyl-L-alanyl-D-glutamyl-6-carboxy-L-lysyl-D-alanyl-D-alanine (R04617, EC 6.3.2.10). Catalysed by UDP-N-acetylmuramoyl-tripeptide--D-alanyl-D-alanine ligase: murF (F3W81_07665).
  UDP-N-acetylmuramoyl-L-alanyl-D-glutamyl-6-carboxy-L-lysyl-D-alanyl-D-alanine <=> Undecaprenyl-diphospho-N-acetylmuramoyl-L-alanyl-D-glutamyl-meso-2,6-diaminopimeloyl-D-alanyl-D-alanine. UDP-N-acetylmuramoyl-L-alanyl-D-glutamyl-6-carboxy-L-lysyl-D-alanyl-D-alanine + di-trans,poly-cis-Undecaprenyl phosphate <=> UMP + Undecaprenyl-diphospho-N-acetylmuramoyl-L-alanyl-D-glutamyl-meso-2,6-diaminopimeloyl-D-alanyl-D-alanine (R05630, EC 2.7.8.13). Catalysed by phospho-N-acetylmuramoyl-pentapeptide-transferase: F3W81_07660.
  Undecaprenyl-diphospho-N-acetylmuramoyl-L-alanyl-D-glutamyl-meso-2,6-diaminopimeloyl-D-alanyl-D-alanine <=> Undecaprenyl-diphospho-N-acetylmuramoyl-(N-acetylglucosamine)-L-alanyl-D-glutamyl-meso-2,6-diaminopimeloyl-D-alanyl-D-alanine. Undecaprenyl-diphospho-N-acetylmuramoyl-L-alanyl-D-glutamyl-meso-2,6-diaminopimeloyl-D-alanyl-D-alanine + UDP-N-acetyl-alpha-D-glucosamine <=> Undecaprenyl-diphospho-N-acetylmuramoyl-(N-acetylglucosamine)-L-alanyl-D-glutamyl-meso-2,6-diaminopimeloyl-D-alanyl-D-alanine + UDP (R05032, EC 2.4.1.227). Catalysed by UDP-N-acetylglucosamine--N-acetylmuramyl-(pentapeptide) pyrophosphoryl-undecaprenol N-acetylglucosamine transferase: murG (F3W81_07635).
  UDP-glucose <=> D-Glucose 1-phosphate. UDP-glucose + H2O <=> UMP + D-Glucose 1-phosphate (R00287, EC 3.6.1.9). Catalysed by nucleoside triphosphate diphosphatase: mazG.
  Sucrose <=> D-Glucose + D-Fructose. Sucrose + H2O <=> D-Fructose + D-Glucose (R00801, EC 3.2.1.20). Catalysed by alpha-glucosidase: F3W81_14050, F3W81_14700.
  Sucrose <=> D-Glucose 1-phosphate. Sucrose + Orthophosphate <=> D-Fructose + D-Glucose 1-phosphate (R00803, EC 2.4.1.7). Catalysed by sucrose phosphorylase: F3W81_06590.
  UDP-glucose <=> Cellulose. UDP-glucose + Cellulose <=> UDP + Cellulose (R02889, EC 2.4.1.12). Catalysed by cellulose synthase (UDP-forming): bcsA (F3W81_01240).
  Cellobiose <=> D-Glucose. Cellobiose + H2O <=> 2 D-Glucose (R00306, EC 3.2.1.21). Catalysed by beta-glucosidase: F3W81_14025.
  Cellodextrin <=> Cellobiose. Cellodextrin + (n-2) H2O <=> (n-2) D-Glucose + Cellobiose (R02887, EC 3.2.1.21). Catalysed by beta-glucosidase: F3W81_14025.
  beta-D-Glucoside <=> D-Glucose. beta-D-Glucoside + H2O <=> D-Glucose + ROH (R03527, EC 3.2.1.21). Catalysed by beta-glucosidase: F3W81_14025.
  D-Glucuronolactone <=> D-Glucarate. D-Glucuronolactone + NAD+ + 2 H2O <=> D-Glucarate + NADH + H+ (R02957, EC 1.2.1.3). Catalysed by aldehyde dehydrogenase (NAD+): F3W81_11150, F3W81_13415, F3W81_15880, F3W81_16195, F3W81_18745.
  5-Dehydro-4-deoxy-D-glucarate <=> 2,5-Dioxopentanoate. 5-Dehydro-4-deoxy-D-glucarate <=> 2,5-Dioxopentanoate + H2O + CO2 (R02279, EC 4.2.1.41). Catalysed by 5-dehydro-4-deoxyglucarate dehydratase: kdgD (F3W81_11300).
  2-Dehydro-3-deoxy-L-arabinonate <=> 2,5-Dioxopentanoate. 2-Dehydro-3-deoxy-L-arabinonate <=> 2,5-Dioxopentanoate + H2O (R02278, EC 4.2.1.43). Catalysed by 2-keto-3-deoxy-L-arabinonate dehydratase: F3W81_19105.
  L-Arabinonate <=> 2-Dehydro-3-deoxy-L-arabinonate. L-Arabinonate <=> 2-Dehydro-3-deoxy-L-arabinonate + H2O (R02522, EC 4.2.1.25). Catalysed by L-arabonate dehydrase: F3W81_19115.
  O-Succinyl-L-homoserine <=> L-Homocysteine. O-Succinyl-L-homoserine + Hydrogen sulfide <=> L-Homocysteine + Succinate (R01288, EC 2.5.1.-). Catalysed by O-succinylhomoserine sulfhydrylase: metZ (F3W81_09670).
  Indole-3-acetaldehyde <=> Indole-3-acetate. Indole-3-acetaldehyde + NAD+ + H2O <=> Indole-3-acetate + NADH + H+ (R02678, EC 1.2.1.3). Catalysed by aldehyde dehydrogenase (NAD+): F3W81_11150, F3W81_13415, F3W81_15880, F3W81_16195, F3W81_18745.
  (Indol-3-yl)acetamide <=> Indole-3-acetate. (Indol-3-yl)acetamide + H2O <=> Indole-3-acetate + Ammonia (R03096, EC 3.5.1.4). Catalysed by amidase: F3W81_00945.
  L-Formylkynurenine <=> Formylanthranilate. L-Formylkynurenine + H2O <=> Formylanthranilate + L-Alanine (R03936, EC 3.7.1.3). Catalysed by kynureninase: F3W81_04555.
  Formylanthranilate <=> Anthranilate. Formylanthranilate + H2O <=> Formate + Anthranilate (R00988, EC 3.5.1.9). Catalysed by arylformamidase: F3W81_10845.
  Anthranilate <=> L-Kynurenine. L-Kynurenine + H2O <=> Anthranilate + L-Alanine (R00987, EC 3.7.1.3). Catalysed by kynureninase: F3W81_04555.
  3-Hydroxyanthranilate <=> Cinnavalininate. 2 3-Hydroxyanthranilate + 4 Oxygen <=> Cinnavalininate + 2 Superoxide + 2 Hydrogen peroxide + 2 H+ (R02670, EC 1.11.1.6). Catalysed by catalase: F3W81_03415.
  Nicotinate D-ribonucleotide <=> Nicotinate. Nicotinate D-ribonucleotide + Diphosphate + ADP + Orthophosphate <=> Nicotinate + 5-Phospho-alpha-D-ribose 1-diphosphate + ATP + H2O + H+ (R01724, EC 6.3.4.21). Catalysed by nicotinate phosphoribosyltransferase: pncB (F3W81_14180).
  Nicotinate <=> Nicotinamide. Nicotinamide + H2O <=> Nicotinate + Ammonia (R01268, EC 3.5.1.19). Catalysed by nicotinamidase/pyrazinamidase: pncA (F3W81_14185).
  Nicotinate D-ribonucleotide <=> Deamino-NAD+. Deamino-NAD+ + H2O <=> AMP + Nicotinate D-ribonucleotide (R03004, EC 3.6.1.22, 3.6.1.9). Catalysed by NAD+ diphosphatase: nudC (F3W81_17270); nucleoside triphosphate diphosphatase: mazG.
  Nicotinate D-ribonucleotide <=> Nicotinate D-ribonucleoside. Nicotinate D-ribonucleotide + H2O <=> Nicotinate D-ribonucleoside + Orthophosphate (R03346, EC 3.1.3.5). Catalysed by 5'/3'-nucleotidase: surE; 5'-nucleotidase / UDP-sugar diphosphatase: F3W81_00855.
  Nicotinate D-ribonucleoside <=> Nicotinate. Nicotinate D-ribonucleoside + Orthophosphate <=> Nicotinate + alpha-D-Ribose 1-phosphate + H+ (R02295, EC 2.4.2.1). Catalysed by purine-nucleoside phosphorylase: F3W81_00460.
  NAD+ <=> NADP+. ATP + NAD+ <=> ADP + NADP+ (R00104, EC 2.7.1.23). Catalysed by NAD+ kinase: F3W81_00725.
  NAD+ <=> Nicotinamide. NAD+ + Histone N6-acetyl-L-lysine + H2O <=> Nicotinamide + Histone-L-lysine + O-Acetyl-ADP-ribose + H+ (R10633, EC 2.3.1.286). Catalysed by NAD-dependent protein deacetylase/lipoamidase: F3W81_18255.
  NAD+ <=> Nicotinamide. NAD+ + Protein N6-acetyl-L-lysine + H2O <=> Nicotinamide + Protein lysine + O-Acetyl-ADP-ribose + H+ (R10634, EC 2.3.1.286). Catalysed by NAD-dependent protein deacetylase/lipoamidase: F3W81_18255.
  NAD+ <=> NADP+. NADPH + NAD+ + H+ <=> NADP+ + NADH + H+ (R13176, EC 7.1.1.1). Catalysed by proton-translocating NAD(P)+ transhydrogenase subunit alpha: F3W81_07490; proton-translocating NAD(P)+ transhydrogenase subunit beta: pntB (F3W81_07485).
  dGDP <=> dGTP. dGTP + Pyruvate <=> dGDP + Phosphoenolpyruvate (R01858, EC 2.7.1.40). Catalysed by pyruvate kinase: pyk.
  dGDP <=> dGMP. ATP + dGMP <=> ADP + dGDP (R02090, EC 2.7.4.8). Catalysed by guanylate kinase: F3W81_04340.
  dCDP <=> dCMP. ATP + dCMP <=> ADP + dCDP (R01665, EC 2.7.4.25). Catalysed by CMP/dCMP kinase: F3W81_11800.
  2-(alpha-D-Mannosyl)-3-phosphoglycerate <=> 2-O-(alpha-D-Mannosyl)-D-glycerate. 2-(alpha-D-Mannosyl)-3-phosphoglycerate + H2O <=> 2-O-(alpha-D-Mannosyl)-D-glycerate + Orthophosphate (R05790, EC 3.1.3.70). Catalysed by mannosyl-3-phosphoglycerate phosphatase: F3W81_06580.
  L-Alanine <=> Pyruvate. L-Alanine + NAD+ + H2O <=> Pyruvate + Ammonia + NADH + H+ (R00396, EC 1.4.1.1). Catalysed by alanine dehydrogenase: ald (F3W81_17235).
  L-Alanine <=> L-Aspartate. L-Aspartate <=> L-Alanine + CO2 (R00397, EC 4.1.1.12). Catalysed by aspartate 4-decarboxylase: F3W81_02265.
  L-Alanine <=> D-Alanine (R00401, EC 5.1.1.1). Catalysed by alanine racemase: alr (F3W81_07090).
  2,3-Dihydroxytoluene <=> 2-Hydroxy-6-keto-2,4-heptadienoate. 2,3-Dihydroxytoluene + Oxygen <=> 2-Hydroxy-6-keto-2,4-heptadienoate (R04089, EC 1.13.11.2). Catalysed by catechol 2,3-dioxygenase: F3W81_10695.
  Formate <=> CO2. Formate + NAD+ <=> H+ + CO2 + NADH (R00519, EC 1.17.1.9). Catalysed by formate dehydrogenase major subunit: F3W81_08945; formate dehydrogenase iron-sulfur subunit: F3W81_08950; formate dehydrogenase subunit delta: F3W81_08935; formate dehydrogenase subunit gamma: F3W81_08955.
  L-Citrulline <=> L-Arginine. L-Arginine + H2O <=> L-Citrulline + Ammonia (R00552, EC 3.5.3.6). Catalysed by arginine deiminase: F3W81_17720.
  4-Guanidinobutanamide <=> 4-Guanidinobutanoate. 4-Guanidinobutanamide + H2O <=> 4-Guanidinobutanoate + Ammonia (R03180, EC 3.5.1.4). Catalysed by amidase: F3W81_00945.
  D-Arginine <=> 5-Guanidino-2-oxopentanoate. D-Arginine + 2-Oxo acid <=> 5-Guanidino-2-oxopentanoate + D-Amino acid (R02924, EC 2.6.1.21). Catalysed by D-alanine transaminase: F3W81_17105.
  Indole <=> L-Tryptophan. L-Serine + Indole <=> L-Tryptophan + H2O (R00674, EC 4.2.1.20). Catalysed by tryptophan synthase alpha chain: F3W81_11725; tryptophan synthase beta chain: trpB.
  3-Dehydroshikimate <=> Shikimate. Shikimate + NAD+ <=> 3-Dehydroshikimate + NADH + H+ (R06847, EC 1.1.1.24). Catalysed by quinate/shikimate dehydrogenase (NAD+): F3W81_03735.
  Pyridoxal phosphate <=> Pyridoxamine phosphate. Pyridoxamine phosphate + H2O + Oxygen <=> Pyridoxal phosphate + Ammonia + Hydrogen peroxide (R00277, EC 1.4.3.5). Catalysed by pyridoxamine 5'-phosphate oxidase: pdxH.
  Pyridoxamine phosphate <=> Pyridoxamine. ATP + Pyridoxamine <=> ADP + Pyridoxamine phosphate (R02493, EC 2.7.1.35). Catalysed by pyridoxine kinase: F3W81_10020.
  D-Glucono-1,5-lactone <=> D-Glucose. D-Glucose + Ubiquinone <=> D-Glucono-1,5-lactone + Ubiquinol (R06620, EC 1.1.5.2). Catalysed by quinoprotein glucose dehydrogenase: F3W81_01215.
  O-Phospho-L-serine <=> L-Cysteine. O-Phospho-L-serine + Hydrogen sulfide <=> L-Cysteine + Orthophosphate (R07274, EC 2.5.1.47). Catalysed by cysteine synthase: F3W81_04220, F3W81_05340.
  Thiamine <=> Thiamin monophosphate. ATP + Thiamine <=> ADP + Thiamin monophosphate (R02134, EC 2.7.1.89). Catalysed by thiamine kinase: F3W81_14350.
  Thymine <=> Thymidine. Thymidine + Orthophosphate <=> Thymine + 2-Deoxy-D-ribose 1-phosphate (R01570, EC 2.4.2.4). Catalysed by thymidine phosphorylase: F3W81_00750.
  Thymidine <=> dTMP. ATP + Thymidine <=> ADP + dTMP (R01567, EC 2.7.1.21). Catalysed by thymidine kinase: F3W81_10735.
  dTTP <=> dTMP. dTTP + H2O <=> dTMP + Diphosphate (R11323, EC 3.6.1.9, 3.6.1.-). Catalysed by nucleoside triphosphate diphosphatase: mazG; nucleoside triphosphate pyrophosphatase: maf.
  Thymidine <=> dTMP. dTMP + H2O <=> Thymidine + Orthophosphate (R01569, EC 3.1.3.5, 3.1.3.89). Catalysed by 5'/3'-nucleotidase: surE; 5'-nucleotidase: F3W81_14990; 5'-nucleotidase / UDP-sugar diphosphatase: F3W81_00855.
  3-Hydroxypimeloyl-CoA <=> 3-Oxopimeloyl-CoA. 3-Hydroxypimeloyl-CoA + NAD+ <=> 3-Oxopimeloyl-CoA + NADH + H+ (R05305, EC 1.1.1.35). Catalysed by 3-hydroxyacyl-CoA dehydrogenase / enoyl-CoA hydratase / 3-hydroxybutyryl-CoA epimerase: F3W81_00790; 3-hydroxyacyl-CoA dehydrogenase: F3W81_13675.
  Biotin <=> Biotinyl-5'-AMP. ATP + Biotin <=> Diphosphate + Biotinyl-5'-AMP (R01074, EC 6.3.4.15). Catalysed by BirA family transcriptional regulator, biotin operon repressor / biotin---[acetyl-CoA-carboxylase] ligase: F3W81_07225.
  Biotinyl-5'-AMP <=> Holo-[carboxylase]. Biotinyl-5'-AMP + Apo-[carboxylase] <=> AMP + Holo-[carboxylase] (R05145, EC 6.3.4.15). Catalysed by BirA family transcriptional regulator, biotin operon repressor / biotin---[acetyl-CoA-carboxylase] ligase: F3W81_07225.
  (S)-Allantoin <=> (R)(-)-Allantoin (R03925, EC 5.1.99.3). Catalysed by allantoin racemase: F3W81_11270.
  (S)-Ureidoglycine <=> (S)-Ureidoglycolate. (S)-Ureidoglycine + H2O <=> (S)-Ureidoglycolate + Ammonia (R05554, EC 3.5.3.26). Catalysed by (S)-ureidoglycine aminohydrolase: F3W81_15940.
  (S)-Ureidoglycolate <=> Urea. (S)-Ureidoglycolate <=> Glyoxylate + Urea (R00776, EC 4.3.2.3). Catalysed by ureidoglycolate lyase: F3W81_15935, F3W81_17055.
  Urea <=> HCO3-. Urea + 2 H2O <=> HCO3- + 2 Ammonia (R13420, EC 3.5.1.5). Catalysed by urease subunit alpha: ureC (F3W81_09640); urease subunit beta: F3W81_09650; urease subunit gamma: F3W81_09655.
  HCO3- <=> CO2. HCO3- + H+ <=> CO2 + H2O (R10092, EC 4.2.1.1). Catalysed by carbonic anhydrase: F3W81_03700, F3W81_13395.
  Maltose <=> D-Glucose. Maltose + H2O <=> 2 D-Glucose (R00028, EC 3.2.1.20). Catalysed by alpha-glucosidase: F3W81_14050, F3W81_14700.
  S-Adenosyl-L-homocysteine <=> S-Inosyl-L-homocysteine. S-Adenosyl-L-homocysteine + H2O <=> S-Inosyl-L-homocysteine + Ammonia (R00193, EC 3.5.4.28). Catalysed by 5-methylthioadenosine/S-adenosylhomocysteine deaminase: F3W81_00045, F3W81_03545, F3W81_08555.
  4a-Hydroxytetrahydrobiopterin <=> Dihydrobiopterin. 4a-Hydroxytetrahydrobiopterin <=> Dihydrobiopterin + H2O (R04734, EC 4.2.1.96). Catalysed by 4a-hydroxytetrahydrobiopterin dehydratase: F3W81_13230.
  L-Ornithine <=> L-Proline. L-Ornithine <=> L-Proline + Ammonia (R00671, EC 4.3.1.12). Catalysed by ornithine cyclodeaminase: F3W81_11135.
  Naringenin <=> Naringenin 7-O-beta-D-glucoside. Naringenin 7-O-beta-D-glucoside + H2O <=> Naringenin + beta-D-Glucose (R13081, EC 3.2.1.21). Catalysed by beta-glucosidase: F3W81_14025.
  Tyramine <=> 4-Hydroxyphenylacetaldehyde. Tyramine + H2O + Oxygen <=> 4-Hydroxyphenylacetaldehyde + Ammonia + Hydrogen peroxide (R02382, EC 1.4.3.21). Catalysed by primary-amine oxidase: F3W81_17800.
  (2R)-3-Sulfolactate <=> 3-Sulfopyruvate. (2R)-3-Sulfolactate + NADP+ <=> 3-Sulfopyruvate + NADPH + H+ (R07137, EC 1.1.1.338). Catalysed by (2R)-3-sulfolactate dehydrogenase (NADP+): F3W81_14630.
  1,3-Diaminopropane <=> 3-Aminopropanal. 1,3-Diaminopropane + Oxygen + H2O <=> 3-Aminopropanal + Ammonia + Hydrogen peroxide (R03139, EC 1.4.3.21). Catalysed by primary-amine oxidase: F3W81_17800.
  (S)-4-Hydroxymandelonitrile <=> Dhurrin. Dhurrin + H2O <=> (S)-4-Hydroxymandelonitrile + beta-D-Glucose (R10035, EC 3.2.1.21). Catalysed by beta-glucosidase: F3W81_14025.
  Reduced FMN <=> Dimethylbenzimidazole. Reduced FMN + Oxygen <=> Dimethylbenzimidazole + D-Erythrose 4-phosphate + H2O (R09083, EC 1.13.11.79). Catalysed by 5,6-dimethylbenzimidazole synthase: bluB (F3W81_03810).
  S-(Hydroxymethyl)glutathione <=> S-Formylglutathione. S-(Hydroxymethyl)glutathione + NAD+ <=> S-Formylglutathione + NADH + H+ (R06983, EC 1.1.1.284). Catalysed by S-(hydroxymethyl)glutathione dehydrogenase / alcohol dehydrogenase: F3W81_11480, F3W81_12110.
  N-Methyl-L-glutamate <=> Formaldehyde. N-Methyl-L-glutamate + Acceptor + H2O <=> L-Glutamate + Formaldehyde + Reduced acceptor (R00609, EC 1.5.99.5). Catalysed by methylglutamate dehydrogenase subunit A: F3W81_07775; methylglutamate dehydrogenase subunit B: F3W81_07770; methylglutamate dehydrogenase subunit C: F3W81_07765; methylglutamate dehydrogenase subunit D: F3W81_07760.
  D-Galacturonate <=> D-Galactaro-1,5-lactone. D-Galacturonate + NAD+ <=> D-Galactaro-1,5-lactone + NADH + H+ (R10841, EC 1.1.1.203). Catalysed by uronate dehydrogenase: F3W81_11275.
  D-Galactaro-1,5-lactone <=> D-Galactaro-1,4-lactone (R10846, EC 5.4.1.4). Catalysed by D-galactarolactone isomerase: F3W81_11310.
  D-Galactaro-1,4-lactone <=> 5-Dehydro-4-deoxy-D-glucarate (R10847, EC 5.5.1.27). Catalysed by D-galactarolactone cycloisomerase: F3W81_11305.
  Molybdoenzyme molybdenum cofactor <=> Guanylyl molybdenum cofactor. Molybdoenzyme molybdenum cofactor + GTP <=> Guanylyl molybdenum cofactor + Diphosphate (R11581, EC 2.7.7.77). Catalysed by molybdenum cofactor guanylyltransferase: mobA (F3W81_20080).
  Molybdoenzyme molybdenum cofactor <=> Cytidylyl molybdenum cofactor. Molybdoenzyme molybdenum cofactor + CTP <=> Cytidylyl molybdenum cofactor + Diphosphate (R11582, EC 2.7.7.76). Catalysed by molybdenum cofactor cytidylyltransferase: F3W81_03300, F3W81_07040.
  Ureidoacrylate <=> Aminoacrylate. Ureidoacrylate + H2O <=> Aminoacrylate + Carbamate (R09980, EC 3.5.1.110). Catalysed by ureidoacrylate peracid hydrolase: F3W81_01285, F3W81_16415.
  Dopamine <=> 3,4-Dihydroxyphenylacetaldehyde. Dopamine + H2O + Oxygen <=> 3,4-Dihydroxyphenylacetaldehyde + Ammonia + Hydrogen peroxide (R04300, EC 1.4.3.21). Catalysed by primary-amine oxidase: F3W81_17800.
  5-Oxoproline <=> L-Glutamate. ATP + 5-Oxoproline + 2 H2O <=> ADP + Orthophosphate + L-Glutamate (R00251, EC 3.5.2.9). Catalysed by 5-oxoprolinase (ATP-hydrolysing) subunit A: pxpA (F3W81_13970); 5-oxoprolinase (ATP-hydrolysing) subunit B: F3W81_00565; 5-oxoprolinase (ATP-hydrolysing) subunit C: F3W81_00560.
  Propanoate <=> Propanoyl-CoA. ATP + Propanoate + CoA <=> AMP + Diphosphate + Propanoyl-CoA (R00925, EC 6.2.1.1, 6.2.1.17). Catalysed by acetyl-CoA synthetase: F3W81_07370, acs; propionyl-CoA synthetase: F3W81_00735.
  Propanoate <=> Propanoyl phosphate. ATP + Propanoate <=> ADP + Propanoyl phosphate (R01353, EC 2.7.2.1). Catalysed by acetate kinase: F3W81_15630.
  myo-Inositol 4-phosphate <=> myo-Inositol. myo-Inositol 4-phosphate + H2O <=> myo-Inositol + Orthophosphate (R01186, EC 3.1.3.25). Catalysed by myo-inositol-1(or 4)-monophosphatase: F3W81_08580, F3W81_15995, F3W81_18535.
  4-Aminobutyraldehyde <=> 4-Aminobutanoate. 4-Aminobutyraldehyde + NADP+ + H2O <=> 4-Aminobutanoate + NADPH + H+ (R01986, EC 1.2.1.3). Catalysed by aldehyde dehydrogenase (NAD+): F3W81_11150, F3W81_13415, F3W81_15880, F3W81_16195, F3W81_18745.
  4-Aminobutyraldehyde <=> 4-Aminobutanoate. 4-Aminobutyraldehyde + NAD+ + H2O <=> 4-Aminobutanoate + NADH + H+ (R02549, EC 1.2.1.19, 1.2.1.3). Catalysed by aldehyde dehydrogenase (NAD+): F3W81_11150, F3W81_13415, F3W81_15880, F3W81_16195, F3W81_18745; aminobutyraldehyde dehydrogenase: F3W81_19050.
  N-Methylputrescine <=> 1-Methylpyrrolinium. N-Methylputrescine + Oxygen + H+ <=> 1-Methylpyrrolinium + Hydrogen peroxide + Ammonia (R04027, EC 1.4.3.21). Catalysed by primary-amine oxidase: F3W81_17800.
  Putrescine <=> 4-Aminobutyraldehyde. Putrescine + Pyruvate <=> 4-Aminobutyraldehyde + L-Alanine (R08714, EC 2.6.1.113). Catalysed by putrescine---pyruvate transaminase: F3W81_15755.
  Carboxyspermidine <=> Spermidine. Carboxyspermidine <=> Spermidine + CO2 (R09081, EC 4.1.1.96). Catalysed by carboxynorspermidine decarboxylase: F3W81_00515.
  5-Hydroxy-N-formylkynurenine <=> 5-Hydroxykynurenine. 5-Hydroxy-N-formylkynurenine + H2O <=> 5-Hydroxykynurenine + Formate (R04911, EC 3.5.1.9). Catalysed by arylformamidase: F3W81_10845.
  3,4-Dihydroxymandelaldehyde <=> 3,4-Dihydroxyphenylethyleneglycol. 3,4-Dihydroxyphenylethyleneglycol + NAD+ <=> 3,4-Dihydroxymandelaldehyde + NADH + H+ (R04880, EC 1.1.1.1). Catalysed by alcohol dehydrogenase: F3W81_01705; S-(hydroxymethyl)glutathione dehydrogenase / alcohol dehydrogenase: F3W81_11480, F3W81_12110; alcohol dehydrogenase, propanol-preferring: F3W81_18925.
  Creatine <=> Sarcosine. Creatine + H2O <=> Sarcosine + Urea (R01566, EC 3.5.3.3). Catalysed by creatinase: F3W81_16500.
  Creatinine <=> Creatine. Creatinine + H2O <=> Creatine (R01884, EC 3.5.2.10). Catalysed by creatinine amidohydrolase: F3W81_17660.
  Creatinine <=> N-Methylhydantoin. Creatinine + H2O <=> N-Methylhydantoin + Ammonia (R02922, EC 3.5.4.21). Catalysed by cytosine/creatinine deaminase: F3W81_09045, F3W81_11320, F3W81_17665.
  N-Methylhydantoin <=> N-Carbamoylsarcosine. ATP + N-Methylhydantoin + 2 H2O <=> ADP + Orthophosphate + N-Carbamoylsarcosine (R03187, EC 3.5.2.14). Catalysed by N-methylhydantoinase A: F3W81_08880, F3W81_17050; N-methylhydantoinase B: F3W81_08885, F3W81_17045.
  3'-Phosphoadenylyl sulfate <=> Adenylyl sulfate. 3'-Phosphoadenylyl sulfate + H2O <=> Adenylyl sulfate + Orthophosphate (R00508, EC 3.1.3.7). Catalysed by 3'(2'), 5'-bisphosphate nucleotidase: cysQ (F3W81_15395).
  Parapyruvate <=> Pyruvate. Parapyruvate <=> 2 Pyruvate (R00008, EC 4.1.3.17). Catalysed by 4-hydroxy-4-methyl-2-oxoglutarate aldolase: F3W81_00060, ligK (F3W81_14650), F3W81_16745.
  Galactitol <=> D-Tagatose. Galactitol + NAD+ <=> D-Tagatose + NADH + H+ (R02928, EC 1.1.1.16). Catalysed by galactitol 2-dehydrogenase / sorbitol dehydrogenase: F3W81_05360.
  D-Galactose <=> D-Galactono-1,4-lactone. D-Galactose + NAD+ <=> D-Galactono-1,4-lactone + NADH + H+ (R01094, EC 1.1.1.48). Catalysed by D-galactose 1-dehydrogenase: F3W81_19110.
  D-Galactose <=> D-Galactono-1,4-lactone. D-Galactose + NADP+ <=> D-Galactono-1,4-lactone + NADPH + H+ (R01097, EC 1.1.1.48). Catalysed by D-galactose 1-dehydrogenase: F3W81_19110.
  Arabinan <=> L-Arabinose. Arabinan + H2O <=> Arabinan + L-Arabinose (R01762, EC 3.2.1.55). Catalysed by alpha-L-arabinofuranosidase: F3W81_11395.
  sn-Glycerol 3-phosphate <=> Glycerone phosphate. sn-Glycerol 3-phosphate + NAD+ <=> Glycerone phosphate + NADH + H+ (R00842, EC 1.1.1.94). Catalysed by glycerol-3-phosphate dehydrogenase (NAD(P)+): F3W81_14960.
  sn-Glycerol 3-phosphate <=> Glycerone phosphate. sn-Glycerol 3-phosphate + NADP+ <=> Glycerone phosphate + NADPH + H+ (R00844, EC 1.1.1.94). Catalysed by glycerol-3-phosphate dehydrogenase (NAD(P)+): F3W81_14960.
  sn-Glycerol 3-phosphate <=> Glycerol. ATP + Glycerol <=> ADP + sn-Glycerol 3-phosphate (R00847, EC 2.7.1.30). Catalysed by glycerol kinase: glpK (F3W81_06410).
  sn-Glycerol 3-phosphate <=> Glycerone phosphate. sn-Glycerol 3-phosphate + FAD <=> Glycerone phosphate + FADH2 (R00848, EC 1.1.5.3). Catalysed by glycerol-3-phosphate dehydrogenase: F3W81_06370.
  sn-Glycerol 3-phosphate <=> 1-Acyl-sn-glycerol 3-phosphate. Acyl phosphate + sn-Glycerol 3-phosphate <=> 1-Acyl-sn-glycerol 3-phosphate + Orthophosphate (R12241, EC 2.3.1.275). Catalysed by acyl phosphate:glycerol-3-phosphate acyltransferase: plsY (F3W81_19985).
  CDP-diacylglycerol <=> Phosphatidylglycerophosphate. CDP-diacylglycerol + sn-Glycerol 3-phosphate <=> CMP + Phosphatidylglycerophosphate (R01801, EC 2.7.8.5). Catalysed by CDP-diacylglycerol---glycerol-3-phosphate 3-phosphatidyltransferase: pgsA (F3W81_19935).
  Phosphatidylglycerophosphate <=> Phosphatidylglycerol. Phosphatidylglycerophosphate + H2O <=> Phosphatidylglycerol + Orthophosphate (R02029, EC 3.1.3.27). Catalysed by phosphatidylglycerophosphatase A: F3W81_03455.
  Cardiolipin <=> Phosphatidylglycerol. 2 Phosphatidylglycerol <=> Cardiolipin + Glycerol (R07390, EC 2.7.8.-). Catalysed by cardiolipin synthase A/B: cls (F3W81_10760).
  D-Glucose 6-phosphate <=> D-Glucose. ATP + D-Glucose <=> ADP + D-Glucose 6-phosphate (R00299, EC 2.7.1.2). Catalysed by glucokinase: F3W81_07845.
  D-Glucose 6-phosphate <=> D-Fructose 6-phosphate (R00771, EC 5.3.1.9). Catalysed by glucose-6-phosphate isomerase: F3W81_03365.
  D-Ornithine <=> 5-Amino-2-oxopentanoic acid. D-Ornithine + 2-Oxo acid <=> 5-Amino-2-oxopentanoic acid + D-Amino acid (R02459, EC 2.6.1.21). Catalysed by D-alanine transaminase: F3W81_17105.
  Glutathione <=> Cys-Gly. Glutathione + H2O <=> Cys-Gly + L-Glutamate (R00494, EC 3.4.19.13). Catalysed by gamma-glutamyltranspeptidase / glutathione hydrolase: ggt (F3W81_00455), F3W81_16150.
  Cys-Gly <=> Glycine + L-Cysteine. Cys-Gly + H2O <=> L-Cysteine + Glycine (R00899, EC 3.4.11.1, 3.4.11.2). Catalysed by leucyl aminopeptidase: F3W81_04990, F3W81_13385; aminopeptidase N: pepN (F3W81_07505).
  Glutathione <=> (5-L-Glutamyl)-L-amino acid. Glutathione + L-Amino acid <=> Cys-Gly + (5-L-Glutamyl)-L-amino acid (R01262, EC 2.3.2.2). Catalysed by gamma-glutamyltranspeptidase / glutathione hydrolase: ggt, F3W81_16150.
  Glutathione <=> R-S-Glutathione. RX + Glutathione <=> Halide + R-S-Glutathione (R03522, EC 2.5.1.18). Catalysed by glutathione S-transferase: F3W81_00805, F3W81_02285, F3W81_07345, F3W81_10640, F3W81_14090, F3W81_14745, F3W81_15435, F3W81_15680, F3W81_16025, F3W81_19000.
  R-S-Glutathione <=> R-S-Cysteinylglycine. R-S-Glutathione + H2O <=> R-S-Cysteinylglycine + L-Glutamate (R03916, EC 2.3.2.2). Catalysed by gamma-glutamyltranspeptidase / glutathione hydrolase: ggt, F3W81_16150.
  R-S-Cysteinylglycine <=> S-Substituted L-cysteine. R-S-Cysteinylglycine + H2O <=> S-Substituted L-cysteine + Glycine (R04951, EC 3.4.11.1, 3.4.11.2). Catalysed by leucyl aminopeptidase: F3W81_04990, F3W81_13385; aminopeptidase N: pepN.
  Glutathione disulfide <=> Glutathione. 2 Glutathione + NADP+ <=> Glutathione disulfide + NADPH + H+ (R00115, EC 1.8.1.7). Catalysed by glutathione reductase (NADPH): gor (F3W81_09765).
  Glutathione <=> 5-Oxoproline + Cys-Gly. Glutathione <=> Cys-Gly + 5-Oxoproline (R11861, EC 4.3.2.7). Catalysed by glutathione-specific gamma-glutamylcyclotransferase: F3W81_18015.
  Glutathione disulfide <=> Glutathione. 2 Glutathione + ROOH <=> Glutathione disulfide + H2O + ROH (R12578, EC 1.11.1.27). Catalysed by glutaredoxin/glutathione-dependent peroxiredoxin: F3W81_13250.
  L-Fucose <=> L-Fucono-1,5-lactone. L-Fucose + NAD+ <=> L-Fucono-1,5-lactone + NADH + H+ (R08926, EC 1.1.1.122). Catalysed by D-threo-aldose 1-dehydrogenase: F3W81_19170.
  Nitroalkane <=> Nitrite. Ethylnitronate + Oxygen + Reduced FMN <=> Acetaldehyde + Nitrite + FMN + H2O (R00025, EC 1.13.12.16). Catalysed by nitronate monooxygenase: F3W81_00225, F3W81_07355, F3W81_08890.
  Peptide <=> L-Proline. Peptide + H2O <=> L-Proline + Peptide (R00135, EC 3.4.11.5). Catalysed by proline iminopeptidase: pip (F3W81_15305).
  4-Carboxy-4-hydroxy-2-oxoadipate <=> Oxaloacetate. 4-Carboxy-4-hydroxy-2-oxoadipate <=> Oxaloacetate + Pyruvate (R00350, EC 4.1.3.17). Catalysed by 4-hydroxy-4-methyl-2-oxoglutarate aldolase: F3W81_00060, ligK, F3W81_16745.
  4-Hydroxy-2-oxoglutarate <=> Glyoxylate. 4-Hydroxy-2-oxoglutarate <=> Pyruvate + Glyoxylate (R00470, EC 4.1.3.42). Catalysed by 2-dehydro-3-deoxyphosphogluconate aldolase / (4S)-4-hydroxy-2-oxoglutarate aldolase: eda.
  ITP <=> IMP. ITP + H2O <=> IMP + Diphosphate (R00720, EC 3.6.1.66). Catalysed by XTP/dITP diphosphohydrolase: rdgB; nucleoside triphosphate diphosphatase: mazG.

Name of this pathway: Metabolic pathways - Pseudooceanicola spongiae
KEGG pathway pshq01100
